AGORA2 Escherichia coli O145 H28 str 4865 96: Fructose and mannose metabolism
Organism: Escherichia coli O145 H28 str 4865 96
19 reactions and 18 genes.

1. D-Fructose 1-Phosphate D-Glyceraldehyde-3-Phosphate-Lyase (FBA2), EC 4.1.2.13
   D-Fructose 1-phosphate <=> Dihydroxyacetone phosphate + D-Glyceraldehyde  (cytosol)
   Genes: DC23_RS09100

2. L-fuculose 1-phosphate aldolase (FCLPA), EC 4.1.2.17
   L-Fuculose 1-phosphate <=> Dihydroxyacetone phosphate + (S)-lactaldehyde  (cytosol)
   Genes: DC23_RS06640

3. Rhamnulose-1-phosphate aldolase (RMPA), EC 4.1.2.19
   L-Rhamnulose 1-phosphate <=> Dihydroxyacetone phosphate + (S)-lactaldehyde  (cytosol)
   Genes: DC23_RS13210

4. L-fucose isomerase (FCI), EC 5.3.1.25
   L-fucose <=> L-fuculose  (cytosol)
   Genes: DC23_RS06630

5. L-fuculokinase (FCLK), EC 2.7.1.51
   ATP + L-fuculose => ADP + L-Fuculose 1-phosphate + proton  (cytosol)
   Genes: DC23_RS06625

6. Hexokinase (D-Mannose:ATP) (HEX4), EC 2.7.1.1, 2.7.1.7
   ATP + D-Mannose => ADP + proton + D-Mannose 6-phosphate  (cytosol)

7. Mannose-6-Phosphate Isomerase (MAN6PI), EC 5.3.1.8
   D-Mannose 6-phosphate <=> D-Fructose 6-phosphate  (cytosol)
   Genes: DC23_RS24040 or DC23_RS11380

8. mannitol-1-phosphate 5-dehydrogenase (M1PD), EC 1.1.1.17
   D-Mannitol 1-phosphate + Nicotinamide adenine dinucleotide <=> D-Fructose 6-phosphate + proton + Nicotinamide adenine dinucleotide - reduced  (cytosol)
   Genes: DC23_RS18000

9. sorbitol-6-phosphate dehydrogenase (SBTPD), EC 1.1.1.140
   Nicotinamide adenine dinucleotide + D-Sorbitol 6-phosphate <=> D-Fructose 6-phosphate + proton + Nicotinamide adenine dinucleotide - reduced  (cytosol)
   Genes: DC23_RS14705 or DC23_RS13910

10. Phosphomannomutase (PMANM), EC 5.4.2.8
   D-Mannose 1-phosphate <=> D-Mannose 6-phosphate  (cytosol)
   Genes: DC23_RS11385

11. Mannose-1-Phosphate Guanylyltransferase (GDP) (MAN1PT2), EC 2.7.7.22
   GDP + proton + D-Mannose 1-phosphate => GDP-alpha-D-mannose(2-) + hydrogenphosphate  (cytosol)
   Genes: DC23_RS11380

12. GDP-D-Mannose Dehydratase (GMAND), EC 4.2.1.47
   GDP-alpha-D-mannose(2-) => GDP-4-dehydro-6-deoxy-alpha-D-mannose(2-) + Water  (cytosol)
   Genes: DC23_RS11360

13. GDP-L-Fucose Synthase (GFUCS), EC 1.1.1.271
   GDP-4-dehydro-6-deoxy-alpha-D-mannose(2-) + proton + Nicotinamide adenine dinucleotide phosphate - reduced => GDP-L-fucose(2-) + Nicotinamide adenine dinucleotide phosphate  (cytosol)
   Genes: DC23_RS11365

14. Alpha-galactosidase (EC 3.2.1.22) (MANA4)
   Water + mannotriose (beta-1,4) <=> D-Galactose + Melibiose  (cytosol)
   Genes: DC23_RS14180

15. L-rhamnose isomerase (RMI), EC 5.3.1.14
   L-Rhamnose <=> L-Rhamnulose  (cytosol)
   Genes: DC23_RS13205

16. rhamnulokinase (RMK), EC 2.7.1.5
   ATP + L-Rhamnulose => ADP + proton + L-Rhamnulose 1-phosphate  (cytosol)
   Genes: DC23_RS13200

17. L-sorbose 1-phosphate reductase (SRBL1PR), EC 1.1.1.-
   Nicotinamide adenine dinucleotide phosphate - reduced + L-Sorbose 1-phosphate <=> Nicotinamide adenine dinucleotide phosphate + D-Sorbitol 6-phosphate  (cytosol)
   Genes: DC23_RS14730

18. xylose isomerase (XYLI2), EC 5.3.1.5
   D-glucose <=> D-Fructose  (cytosol)
   Genes: DC23_RS18125

19. Hexokinase (D-Fructose:ATP) (HEX7), EC 2.7.1.1, 2.7.1.4
   ATP + D-Fructose => ADP + D-Fructose 6-phosphate + proton  (cytosol)

Genes: DC23_RS09100, DC23_RS06630, DC23_RS06625, DC23_RS06640, DC23_RS11365, DC23_RS11360, DC23_RS18000, DC23_RS11380, DC23_RS24040, DC23_RS14180, DC23_RS11385, DC23_RS13205, DC23_RS13200, DC23_RS13210, DC23_RS14705, DC23_RS13910, DC23_RS14730, DC23_RS18125